Central Metabolism in an organism or community that the file does not name
Subsystem of SRR9275175.asm1 (Gibbons-Lab/2021_microbiome_course_data), a genome-scale metabolic model of an organism or community that the file does not name. It holds 6 reactions and 11 genes.
The model file names no subsystems; reactions are grouped by the subsystem or pathway that their identifiers have in BiGG, VMH, KEGG or MetaCyc, so a group may be only a fragment of its pathway.

1. 1,3-propanediol dehydrogenase, EC 1.1.1.202
   3-Hydroxypropanal + H+ + NADH <-> 1,3-Propanediol + NAD+  (cytosol)
   Genes: k141_34_14

2. Isobutyryl-CoA mutase, EC 5.4.99.13
   Butanoyl-CoA <-> Isobutyryl-CoA  (cytosol)
   Genes: k141_125_58

3. Inositol 2-dehydrogenase, EC 1.1.1.18
   Myo-Inositol + NAD+ -> 2-Inosose + H+ + NADH  (cytosol)
   Genes: k141_15_22 or k141_17_30 or k141_99_73

4. 3-oxoacid CoA-transferase (Succinyl-CoA: acetoacetate), EC 2.8.3.5
   Acetoacetate + Succinyl-CoA <-> Acetoacetyl-CoA + Succinate  (cytosol)
   Genes: k141_109_22

5. Fumarate reductase / succinate dehydrogenase (irreversible) (periplasmic, membrane potential dissipating)
   2 H+ [periplasm] + Menaquinone 8 [cytosol] + Succinate [cytosol] -> Fumarate [cytosol] + 2 H+ [cytosol] + Menaquinol 8 [cytosol]
   Genes: k141_109_41 or (k141_159_56 and k141_159_57 and k141_159_58)

6. Pyruvate,phosphate dikinase., EC 2.7.9.1
   ATP + Phosphate + Pyruvate -> AMP + H+ + Phosphoenolpyruvate + Diphosphate  (cytosol)
   Genes: k141_70_6

Genes: k141_34_14, k141_109_41, k141_159_56, k141_159_57, k141_159_58, k141_125_58, k141_15_22, k141_17_30, k141_99_73, k141_109_22, k141_70_6